One subsystem of Path2Models BMID000000141794, a genome-scale metabolic model of Halanaerobium sp. (strain sapolanicus): 2 reactions and 2 genes.
The model assigns no subsystems; reactions are grouped by the KEGG pathway of their KEGG reaction, so a group may be only a fragment of its pathway. Arrows are two-way because the pipeline did not curate directions.

1. 1-hydroxymethylnaphthalene:NAD+ oxidoreductase, EC 1.1.1.1
   H(+) + NADH(2-) + 1-naphthaldehyde <-> (1-naphthyl)methanol + NAD(+)  (intracellular)
   Genes: Halsa_0175 or Halsa_1810

2. (2-naphthyl)methanol:NAD+ oxidoreductase, EC 1.1.1.1, 1.1.1.90
   H(+) + NADH(2-) + 2-naphthaldehyde <-> (2-naphthyl)methanol + NAD(+)  (intracellular)
   Genes: Halsa_0175 or Halsa_1810

Genes: Halsa_0175, Halsa_1810

Subsystem: Naphthalene degradation